One subsystem of phaeogem Thalassiosira pseudonana, a genome-scale metabolic model of Thalassiosira pseudonana: 6 reactions and 9 genes.

1. CPSase
   2 ATP + L-glutamine + hydrogencarbonate + H2O -> L-glutamate + carbamoyl phosphate + 2 ADP + phosphate + 2 H+  (cytosol)
   Genes: (THAPSDRAFT_22319) or (THAPSDRAFT_24248) or (THAPSDRAFT_40323) or (THAPSDRAFT_34595)

2. aspartate carbamoyltransferase
   L-aspartate + carbamoyl phosphate <-> H+ + N-carbamoyl-L-aspartate + phosphate  (cytosol)
   Genes: (THAPSDRAFT_40323) or (THAPSDRAFT_24248) or (THAPSDRAFT_34595)

3. probable dihydroorotase
   (S)-dihydroorotate + H2O <-> H+ + N-carbamoyl-L-aspartate  (cytosol)
   Genes: (THAPSDRAFT_27776) or (THAPSDRAFT_24248) or (THAPSDRAFT_40323) or (THAPSDRAFT_34595)

4. dihydoorotic acid dehydrogenase (quinone8)
   an electron-transfer quinone + (S)-dihydroorotate -> an electron-transfer quinol + orotate  (cytosol)
   Genes: (THAPSDRAFT_24829) or (THAPSDRAFT_264316) or (THAPSDRAFT_262575)

5. Orotidine-5'-phosphate:pyrophosphate phosphoribosyltransferase
   orotidine 5'-phosphate + diphosphate <-> 5-phospho-α-D-ribose 1-diphosphate + orotate  (cytosol)
   Genes: THAPSDRAFT_37071

6. Orotidine-5'-phosphate carboxy-lyase
   H+ + orotidine 5'-phosphate -> CO2 + UMP  (cytosol)
   Genes: THAPSDRAFT_37071

Subsystem: UMP biosynthesis I